iAL1080 - Vreelandella boliviensis LC1 genome-scale metabolic model (liandut/iAL1080_ModelQCer): Folate Metabolism
Organism: Vreelandella boliviensis LC1
14 reactions and 15 genes.
The model file names no subsystems; reactions are grouped by the subsystem or pathway that their identifiers have in BiGG, VMH, KEGG or MetaCyc, so a group may be only a fragment of its pathway.

- Folate + H+ + Nicotinamide adenine dinucleotide phosphate - reduced => 7,8-Dihydrofolate + Nicotinamide adenine dinucleotide phosphate in the cytosol. Folate reductase (EC 1.5.1.3), encoded by EHJ91163_1.
- Glycolaldehyde + H2O + Nicotinamide adenine dinucleotide => Glycolate + 2 H+ + Nicotinamide adenine dinucleotide - reduced in the cytosol. Glycolaldehyde dehydrogenase (EC 1.2.1.21, 1.2.1.3), encoded by EHJ94867_1.
- 2 Amino 4 hydroxy 6 hydroxymethyl 7 8 dihydropteridine + ATP => 2 Amino 4 hydroxy 6 hydroxymethyl 7 8 dihydropteridine diphosphate + AMP + H+ in the cytosol. 2-amino-4-hydroxy-6-hydroxymethyldihydropteridine diphosphokinase (EC 2.7.6.3), encoded by EHJ92736_1 or EHJ93880_1 or EHJ94464_1.
- 2 Amino 4 hydroxy 6 hydroxymethyl 7 8 dihydropteridine diphosphate + 4-Aminobenzoate => Dihydropteroate + Diphosphate in the cytosol. Dihydropteroate synthase (EC 2.5.1.15), encoded by EHJ93896_1.
- 5-Formyltetrahydrofolate + H+ => H2O + 5,10-Methenyltetrahydrofolate in the cytosol. Aminomethyltransferase (EC 2.1.2.10), encoded by EHJ91693_1.
- H2O + 5,10-Methenyltetrahydrofolate <=> 10-Formyltetrahydrofolate + H+ in the cytosol. Methenyltetrahydrofolate cyclohydrolase (EC 1.5.1.15, 3.5.4.9, 1.5.1.5), encoded by EHJ91708_1.
- 10-Formyltetrahydrofolate + H2O => Formate + H+ + 5,6,7,8-Tetrahydrofolate in the cytosol. Formyltetrahydrofolate deformylase (EC 3.5.1.10), encoded by EHJ91916_1.
- ATP + Formate + 5,6,7,8-Tetrahydrofolate => 10-Formyltetrahydrofolate + ADP + Phosphate in the cytosol. Formate-tetrahydrofolate ligase (EC 6.3.4.3), no gene assigned.
- Glycine + Nicotinamide adenine dinucleotide + 5,6,7,8-Tetrahydrofolate => CO2 + 5,10-Methylenetetrahydrofolate + Nicotinamide adenine dinucleotide - reduced + Ammonium in the cytosol. Glycine Cleavage System (EC 1.4.4.2, 1.8.1.4, 2.1.2.10), encoded by EHJ93750_1 or (EHJ91690_1 and EHJ91691_1) or (EHJ91690_1 and EHJ91691_1 and EHJ93181_1) or (EHJ91690_1 and EHJ91693_1 and EHJ93181_1).
- 5,10-Methylenetetrahydrofolate + Nicotinamide adenine dinucleotide phosphate <=> 5,10-Methenyltetrahydrofolate + Nicotinamide adenine dinucleotide phosphate - reduced in the cytosol. Methylenetetrahydrofolate dehydrogenase (NADP) (EC 1.5.1.5, 3.5.4.9), encoded by EHJ91708_1.
- H2O + 5,10-Methenyltetrahydrofolate => 5-Formyltetrahydrofolate + H+ in the cytosol. Tetrahydrofolate aminomethyltransferase (EC 2.1.2.10), encoded by EHJ91693_1.
- 5-Formyltetrahydrofolate + ATP => ADP + 5,10-Methenyltetrahydrofolate + Phosphate in the cytosol. 5 formethyltetrahydrofolate cyclo ligase (EC 6.3.3.2), encoded by EHJ94226_1.
- 2 H+ + 5,10-Methylenetetrahydrofolate + Nicotinamide adenine dinucleotide - reduced => 5-Methyltetrahydrofolate + Nicotinamide adenine dinucleotide in the cytosol. 5,10-methylenetetrahydrofolate reductase (NADH) (EC 1.5.1.20, 1.5.1.54), encoded by EHJ94192_1.
- 2 H+ + 5,10-Methylenetetrahydrofolate + Nicotinamide adenine dinucleotide phosphate - reduced => 5-Methyltetrahydrofolate + Nicotinamide adenine dinucleotide phosphate in the cytosol. 5 10 methylenetetrahydrofolatereductase  NADPH (EC 1.5.1.20, 1.5.1.54), encoded by EHJ94192_1.